Tyrosine metabolism - Shigella sp. PIB
KEGG pathway shig00350
Organism: Shigella sp. PIB (Prokaryotes > Bacteria > Enterobacteria > Shigella)
Projected from a reference pathway through KEGG orthologs, so not all of it need apply to this organism.
Only part of this genome's gene assignments is listed here.
Class: Metabolism > Amino acid metabolism

[Reactions]
* L-Tyrosine <=> 3-(4-Hydroxyphenyl)pyruvate. L-Tyrosine + 2-Oxoglutarate <=> 3-(4-Hydroxyphenyl)pyruvate + L-Glutamate (R00734, EC 2.6.1.1, 2.6.1.57, 2.6.1.9). Catalysed by aspartate aminotransferase: aspC (LXH19_13975); histidinol-phosphate aminotransferase: hisC (LXH19_08935); aromatic-amino-acid transaminase: tyrB (LXH19_20550).
* 3,4-Dihydroxyphenylacetate <=> 2-Hydroxy-5-carboxymethylmuconate semialdehyde. 3,4-Dihydroxyphenylacetate + Oxygen <=> 2-Hydroxy-5-carboxymethylmuconate semialdehyde (R03303, EC 1.13.11.15). Catalysed by 3,4-dihydroxyphenylacetate 2,3-dioxygenase: hpaD (LXH19_19115).
* 2-Hydroxy-5-carboxymethylmuconate semialdehyde <=> 5-Carboxymethyl-2-hydroxymuconate. 2-Hydroxy-5-carboxymethylmuconate semialdehyde + NAD+ + H2O <=> 5-Carboxymethyl-2-hydroxymuconate + NADH + H+ (R04418, EC 1.2.1.60). Catalysed by 5-carboxymethyl-2-hydroxymuconic-semialdehyde dehydrogenase: hpaE (LXH19_19110).
* 3,4-Dihydroxyphenylacetaldehyde => 3,4-Dihydroxyphenylacetate. 3,4-Dihydroxyphenylacetaldehyde + NAD+ + H2O <=> 3,4-Dihydroxyphenylacetate + NADH + H+ (R03300, EC 1.2.1.39). Catalysed by phenylacetaldehyde dehydrogenase: feaB (LXH19_11920).
* Tyramine => 4-Hydroxyphenylacetaldehyde. Tyramine + H2O + Oxygen <=> 4-Hydroxyphenylacetaldehyde + Ammonia + Hydrogen peroxide (R02382, EC 1.4.3.21). Catalysed by primary-amine oxidase: tynA (LXH19_11915).
* 4-Hydroxyphenylacetaldehyde <=> 4-Hydroxyphenylacetate. 4-Hydroxyphenylacetaldehyde + NAD+ + H2O <=> 4-Hydroxyphenylacetate + NADH + H+ (R02695, EC 1.2.1.39). Catalysed by phenylacetaldehyde dehydrogenase: feaB.
* 4-Hydroxyphenylacetate => 3,4-Dihydroxyphenylacetate. 4-Hydroxyphenylacetate + Oxygen + NADH + H+ <=> 3,4-Dihydroxyphenylacetate + NAD+ + H2O (R02698, EC 1.14.14.9). Catalysed by 4-hydroxyphenylacetate 3-monooxygenase: hpaB (LXH19_19145).
* 2-Hydroxyhepta-2,4-dienedioate => 2,4-Dihydroxyhept-2-enedioate. 2-Hydroxyhepta-2,4-dienedioate + H2O <=> 2,4-Dihydroxyhept-2-enedioate (R06897, EC 4.2.1.-). Catalysed by 2-oxo-hept-3-ene-1,7-dioate hydratase: hpaH (LXH19_19125).
* 2,4-Dihydroxyhept-2-enedioate => Succinate semialdehyde. Succinate semialdehyde + Pyruvate <=> 2,4-Dihydroxyhept-2-enedioate (R01647, EC 4.1.2.52). Catalysed by 4-hydroxy-2-oxoheptanedioate aldolase: hpaI (LXH19_19130).
* Succinate semialdehyde => Succinate. Succinate semialdehyde + NAD+ + H2O <=> Succinate + NADH + H+ (R00713, EC 1.2.1.16). Catalysed by succinate-semialdehyde dehydrogenase / glutarate-semialdehyde dehydrogenase: gabD (LXH19_05655).
* Succinate semialdehyde => Succinate. Succinate semialdehyde + NADP+ + H2O <=> Succinate + NADPH + H+ (R00714, EC 1.2.1.16, 1.2.1.79). Catalysed by succinate-semialdehyde dehydrogenase / glutarate-semialdehyde dehydrogenase: gabD.
* 2-Oxohept-3-enedioate => 2,4-Dihydroxyhept-2-enedioate. 2-Oxohept-3-enedioate + H2O <=> 2,4-Dihydroxyhept-2-enedioate (R04132, EC 4.2.1.-). Catalysed by 2-oxo-hept-3-ene-1,7-dioate hydratase: hpaH.
* Dopamine => 3,4-Dihydroxyphenylacetaldehyde. Dopamine + H2O + Oxygen <=> 3,4-Dihydroxyphenylacetaldehyde + Ammonia + Hydrogen peroxide (R04300, EC 1.4.3.21). Catalysed by primary-amine oxidase: tynA.
* 3-Hydroxyphenylacetate => 3,4-Dihydroxyphenylacetate. 3-Hydroxyphenylacetate + Oxygen + NADH + H+ <=> 3,4-Dihydroxyphenylacetate + NAD+ + H2O (R03299, EC 1.14.14.9). Catalysed by 4-hydroxyphenylacetate 3-monooxygenase: hpaB.
* (R)-3-(4-Hydroxyphenyl)lactate <=> 3-(4-Hydroxyphenyl)pyruvate. (R)-3-(4-Hydroxyphenyl)lactate + NAD+ <=> 3-(4-Hydroxyphenyl)pyruvate + NADH + H+ (R03337, EC 1.1.1.237). Catalysed by hydroxycarboxylate dehydrogenase B: hcxB (LXH19_14865).
* (R)-3-(4-Hydroxyphenyl)lactate <=> 3-(4-Hydroxyphenyl)pyruvate. (R)-3-(4-Hydroxyphenyl)lactate + NADP+ <=> 3-(4-Hydroxyphenyl)pyruvate + NADPH + H+ (R03339, EC 1.1.1.237). Catalysed by hydroxycarboxylate dehydrogenase B: hcxB.
* 3,4-Dihydroxyphenylethyleneglycol <=> 3,4-Dihydroxymandelaldehyde. 3,4-Dihydroxyphenylethyleneglycol + NAD+ <=> 3,4-Dihydroxymandelaldehyde + NADH + H+ (R04880, EC 1.1.1.1). Catalysed by S-(hydroxymethyl)glutathione dehydrogenase / alcohol dehydrogenase: frmA (LXH19_16925); acetaldehyde dehydrogenase / alcohol dehydrogenase: adhE (LXH19_12535); alcohol dehydrogenase, propanol-preferring: adhP (LXH19_11495).
